Model Exported from COBRA Toolbox (emilpaulitz/PCM): Propanoate metabolism
Organism: an organism or community that the file does not name
9 reactions and 35 genes.

1. enzyme N6-(dihydrolipoyl)lysine:NAD+ oxidoreductase (R07618), EC 1.8.1.4
   NAD+ + Enzyme N6-(dihydrolipoyl)lysine ⇌ NADH + H+, proton + Enzyme N6-(lipoyl)lysine  (chloroplast)
   Genes: (lcl_JACEGQ020000004.1_prot_KAH8512192.1_2367 or lcl_JACEGQ020000004.1_prot_KAH8512275.1_2450 or lcl_JACEGQ020000011.1_prot_KAH8493337.1_87) and lcl_JACEGQ020000008.1_prot_KAH8501003.1_1423 and At2g35370 and (lcl_JACEGQ020000006.1_prot_KAH8504505.1_570 or lcl_JACEGQ020000006.1_prot_KAH8504506.1_571 or lcl_JACEGQ020000006.1_prot_KAH8504507.1_572)

2. Propionyladenylate:CoA propionyltransferase (R00926), EC 6.2.1.1
   CoA + 2 H+, proton + Propionyladenylate ⇌ Adenosine 5-monophosphate + Propanoyl-CoA  (chloroplast)
   Genes: lcl_JACEGQ020000014.1_prot_KAH8489323.1_1542 or lcl_JACEGQ020000014.1_prot_KAH8489324.1_1543 or lcl_JACEGQ020000014.1_prot_KAH8489325.1_1544

3. propanoyl-CoA:NADP+ 2-oxidoreductase; (R00919), EC 1.3.1.84
   NADP+ + Propanoyl-CoA → NADPH + H+, proton + Propenoyl-CoA  (chloroplast)
   Genes: lcl_JACEGQ020000012.1_prot_KAH8493176.1_843
   Note: Evidence and GPR from Uniprot or BRENDA

4. ATP:propanoate adenylyltransferase (R01354), EC 6.2.1.1
   Adenosine 5-triphosphate + 2 H+, proton + Propanoate ⇌ Diphosphate, Pyrophosphate + Propionyladenylate  (chloroplast)
   Genes: lcl_JACEGQ020000014.1_prot_KAH8489323.1_1542 or lcl_JACEGQ020000014.1_prot_KAH8489324.1_1543 or lcl_JACEGQ020000014.1_prot_KAH8489325.1_1544

5. aldose reductase (methylglyoxal) (R02528), EC 1.1.1.-
   NADPH + H+, proton + Methylglyoxal → NADP+ + Hydroxyacetone  (chloroplast)
   Genes: lcl_JACEGQ020000003.1_prot_KAH8514403.1_2089 or lcl_JACEGQ020000003.1_prot_KAH8514505.1_2190 or lcl_JACEGQ020000004.1_prot_KAH8511865.1_2040 or lcl_JACEGQ020000006.1_prot_KAH8504408.1_474 or lcl_JACEGQ020000006.1_prot_KAH8504409.1_475 or lcl_JACEGQ020000006.1_prot_KAH8504410.1_476 or lcl_JACEGQ020000006.1_prot_KAH8504412.1_477 or lcl_JACEGQ020000006.1_prot_KAH8504413.1_478 or lcl_JACEGQ020000006.1_prot_KAH8504414.1_479 or lcl_JACEGQ020000006.1_prot_KAH8504415.1_480 or lcl_JACEGQ020000008.1_prot_KAH8501984.1_2430 or lcl_JACEGQ020000008.1_prot_KAH8501985.1_2431 or lcl_JACEGQ020000008.1_prot_KAH8501986.1_2432 or lcl_JACEGQ020000011.1_prot_KAH8493724.1_475 or lcl_JACEGQ020000013.1_prot_KAH8490052.1_1115 or lcl_JACEGQ020000018.1_prot_KAH8482581.1_1229 or lcl_JACEGQ020000019.1_prot_KAH8480401.1_497
   Note: Imported from aragem model, gpr from Uniprot

6. 3-hydroxypropanoate:NAD+ oxidoreductase (R01608), EC 1.1.1.59
   NAD+ + 3-Hydroxypropanoate ⇌ NADH + H+, proton + 3-Oxopropanoate  (chloroplast)
   Note: Evidence and GPR from Uniprot or BRENDA

7. malonyl-CoA carboxy-lyase (acetyl-CoA-forming) (R00233), EC 4.1.1.9
   H+, proton + [FA0705] CoA 3:1;O2 [Malonyl-Coenzyme A] → CO2, carbon dioxide + [FA0705] CoA 2:0 [Acetyl coenzyme A]  (chloroplast)
   Genes: Potri.004G005500 or Potri.011G010400
   Note: Evidence and GPR from Uniprot or BRENDA

8. (2S,3R)-3-hydroxybutane-1,2,3-tricarboxylate hydro-lyase (R04425), EC 4.2.1.99
   (2S,3R)-3-Hydroxybutane-1,2,3-tricarboxylate → H2O, water + (Z)-But-2-ene-1,2,3-tricarboxylate  (chloroplast)
   Genes: lcl_JACEGQ020000002.1_prot_KAH8517842.1_2727 or lcl_JACEGQ020000005.1_prot_KAH8508174.1_1121 or lcl_JACEGQ020000014.1_prot_KAH8489483.1_1702
   Note: Evidence and GPR from Uniprot or BRENDA

9. methylmalonyl-CoA epimerase (R02765), EC 5.1.99.1
   (R)-Methylmalonyl-CoA → (S)-Methylmalonyl-CoA  (chloroplast)
   Genes: Potri.018G056200
   Note: Evidence and GPR from Uniprot or BRENDA